O-Antigen repeat unit biosynthesis - Yersinia pestis Harbin35
KEGG pathway ypj00542
Organism: Yersinia pestis Harbin35 (Prokaryotes > Bacteria > Enterobacteria > Yersinia)
Genes are placed on KEGG's reference pathway by orthology. The organism may not use every step.
Class: Metabolism > Glycan biosynthesis and metabolism

O-antigen is a repetitive glycan polymer synthesized as the most variable part in the lipopolysaccharide (LPS) biosynthesis (map00541). Structural diversity of O-antigen repeat units results from genetic diversity as summarized here for completely sequenced Escherichia coli genomes, many of which are for pathogenic strains.

## Genes
wecA (CH55_3144): undecaprenyl-phosphate alpha-N-acetylglucosaminyl 1-phosphatetransferase [K02851; EC 2.7.8.33, 2.7.8.35]
